1496.2542.PATRIC.KEGGprot.bhi (csbl/cdifficile_diet_interactions): genome-scale metabolic model of an organism or community that the file does not name
File 1496.2542.PATRIC.KEGGprot.bhi.sbml in the GitHub repository csbl/cdifficile_diet_interactions.

The model has 1103 reactions, 1203 metabolites and 1203 genes. Metabolites by compartment: cytosol 1157, extracellular 46.
The model file names no subsystems; reactions are grouped by the subsystem or pathway that their identifiers have in BiGG, VMH, KEGG or MetaCyc, so a group may be only a fragment of its pathway.

Subsystems (reactions, genes):
- Reactions with no subsystem: 107, 180
- Purine metabolism: 73, 84
- Pyrimidine metabolism: 59, 56
- Exchange and demand reactions: 47, 0
- Porphyrin and chlorophyll metabolism: 39, 46
- Transport: 39, 0
- Glycolysis / Gluconeogenesis: 28, 66
- Cysteine and methionine metabolism: 26, 39
- Arginine and proline metabolism: 23, 44
- Fatty acid biosynthesis: 22, 14
- Alanine, aspartate and glutamate metabolism: 20, 39
- Glycine, serine and threonine metabolism: 20, 32
- Fructose and mannose metabolism: 19, 72
- Phenylalanine, tyrosine and tryptophan biosynthesis: 18, 23
- Amino sugar and nucleotide sugar metabolism: 17, 25
- Starch and sucrose metabolism: 16, 36
- Pentose phosphate pathway: 16, 33
- Ubiquinone and other terpenoid-quinone biosynthesis: 15, 27
- Histidine metabolism: 15, 21
- Phenylalanine metabolism: 15, 35
- Nicotinate and nicotinamide metabolism: 15, 16
- Methane metabolism: 15, 31
- Glycerophospholipid metabolism: 14, 20
- One carbon pool by folate: 14, 9
- Pantothenate and CoA biosynthesis: 14, 13
- Galactose metabolism: 13, 40
- Valine, leucine and isoleucine biosynthesis: 13, 7
- Terpenoid backbone biosynthesis: 12, 14
- Folate biosynthesis: 12, 16
- Lysine biosynthesis: 12, 36
- Biosynthesis of unsaturated fatty acids: 11, 5
- Vitamin B6 metabolism: 10, 5
- Riboflavin metabolism: 10, 15
- Thiamine metabolism: 9, 16
- Pyruvate metabolism: 9, 25
- Glyoxylate and dicarboxylate metabolism: 9, 18
- Tryptophan metabolism: 9, 9
- Peptidoglycan biosynthesis: 8, 9
- Glutathione metabolism: 8, 9
- Selenocompound metabolism: 8, 27
- Fatty Acid Degradation: 8, 17
- Drug metabolism - other enzymes: 8, 14
- Pentose and glucuronate interconversions: 8, 17
- Propanoate metabolism: 8, 13
- Chloroalkane and chloroalkene degradation: 8, 10
- Glycerolipid metabolism: 7, 14
- Butanoate metabolism: 7, 16
- Nitrogen metabolism: 7, 18
- Toluene degradation: 7, 4
- Chlorocyclohexane and chlorobenzene degradation: 7, 4
- Streptomycin biosynthesis: 6, 17
- Valine, leucine and isoleucine degradation: 6, 3
- Glucosinolate biosynthesis: 6, 1
- Citrate cycle (TCA cycle): 5, 5
- Cyanoamino acid metabolism: 5, 6
- Ascorbate and aldarate metabolism: 5, 14
- Tyrosine metabolism: 5, 7
- beta-Alanine metabolism: 4, 4
- Aminobenzoate degradation: 4, 7
- D-Glutamine and D-glutamate metabolism: 4, 5
- Benzoate degradation: 4, 8
- Phenylpropanoid biosynthesis: 4, 4
- Lipopolysaccharide biosynthesis: 4, 4
- D-Arginine and D-ornithine metabolism: 4, 4
- Lysine degradation: 4, 4
- Monoterpenoid biosynthesis: 4, 1
- Sulfur metabolism: 4, 5
- Lipoic acid metabolism: 3, 4
- D-Alanine metabolism: 3, 6
- fatty acid beta-oxidation II (peroxisome): 3, 6
- Styrene degradation: 3, 5
- Limonene and pinene degradation: 3, 4
- Taurine and hypotaurine metabolism: 3, 6
- Fluorobenzoate degradation: 3, 3
- Biotin metabolism: 3, 4
- Drug metabolism - cytochrome P450: 3, 2
- Butirosin and neomycin biosynthesis: 2, 4
- molybdenum cofactor biosynthesis: 2, 8
- Caprolactam degradation: 2, 4
- Carbon fixation in photosynthetic organisms: 2, 8
- Fatty acid elongation: 2, 5
- Naphthalene degradation: 2, 5
- Inositol phosphate metabolism: 2, 3
- Phosphonate and phosphinate metabolism: 2, 2
- dTDP-3-acetamido-alpha-D-fucose biosynthesis: 2, 2
- Sphingolipid metabolism: 2, 2
- Synthesis and degradation of ketone bodies: 2, 2
- Carbon fixation pathways in prokaryotes: 2, 2
- Arachidonic acid metabolism: 2, 1
- Tropane, piperidine and pyridine alkaloid biosynthesis: 1, 2
- S-methyl-5'-thioadenosine degradation III: 1, 5
- pyruvate fermentation to acetate and lactate I: 1, 5
- superpathway of cytosolic glycolysis (plants), pyruvate dehydrogenase and TCA cycle: 1, 2
- vancomycin resistance I: 1, 1
- Biosynthesis of ansamycins: 1, 6
- glycerol degradation V: 1, 3
- trehalose degradation I (low osmolarity): 1, 6
- N-Glycan biosynthesis: 1, 2
- superpathway of (Kdo)2-lipid A biosynthesis: 1, 3
- Biosynthesis of vancomycin group antibiotics: 1, 2
- nylon-6 oligomer degradation: 1, 1
- acetyl-CoA fermentation to butanoate II: 1, 1
- cyanate degradation: 1, 2
- Steroid degradation: 1, 1
- Ether lipid metabolism: 1, 1
- Steroid hormone biosynthesis: 1, 1
- Carotenoid biosynthesis: 1, 1
- Biosynthesis of 12-, 14- and 16-membered macrolides: 1, 1
- Metabolism of xenobiotics by cytochrome P450: 1, 2
- Retinol metabolism: 1, 2
- C5-Branched dibasic acid metabolism: 1, 1
- citrate lyase activation: 1, 1
- Aminoacyl-tRNA biosynthesis: 1, 1
- Geraniol degradation: 1, 1
- Biosynthesis of siderophore group nonribosomal peptides: 1, 1
- enterobacterial common antigen biosynthesis: 1, 1
- Xylene degradation: 1, 1
- rubber biosynthesis: 1, 0
- iron reduction and absorption: 1, 0
- L-lysine biosynthesis I: 1, 0
- oleoresin monoterpene volatiles biosynthesis: 1, 0
- ATP biosynthesis: 1, 0
- nitrogen fixation I (ferredoxin): 1, 0
- L-methionine biosynthesis IV (archaea): 1, 0
- nitrate reduction I (denitrification): 1, 0
- poly(ribitol phosphate) wall teichoic acid biosynthesis I (B. subtilis): 1, 0
- 4-aminophenol degradation: 1, 0

Biomass reaction Biomass Reaction: 0.4 Protein biosynthesis + 0.15 RNA transcription + 0.05 DNA replication + 0.05 Lipid + 0.2 Cell Wall polymer + 0.2 Cofactor Pool + 20 H2O + 20 ATP => Biomass + 20 ADP + 20 Phosphate